1357994.3 (emmamglass/PATHGENN): Sulfur metabolism
Organism: Campylobacter jejuni subsp. jejuni 00-2425
7 reactions and 8 genes.
The model file names no subsystems; reactions are grouped by the subsystem or pathway that their identifiers have in BiGG, VMH, KEGG or MetaCyc, so a group may be only a fragment of its pathway.
The model names genes by KEGG entries, such as arh:AHiyo8_35660. These are probably homologs, not this organism's own genes.

1. alkanesulfonate, reduced-FMN:oxygen oxidoreductase (rxn07204_c), EC 1.14.14.5
   Alkanesulfonate + O2 + FMNH2 <=> H2O + FMN + Sulfite + RCHO  (cytosol)
   Genes: arh:AHiyo8_35660

2. Sulfite Reductase (Ferredoxin) (rxn32796_c), EC 1.8.7.1
   Sulfite + 6 H+ + 6 Reducedferredoxin <=> H2S + 3 H2O + 6 Oxidizedferredoxin  (cytosol)
   Genes: ppn:Palpr_1617

3. Sulfite oxidase (rxn32966_c), EC 1.8.3.1
   H2O + O2 + Sulfite => H2O2 + Sulfate + H+  (cytosol)
   Genes: het:BBW65_02360 or pter:C2L65_44215

4. Amp,Sulfite:Glutathione-Disulfide Oxidoreductase (Adenosine-5'-Phosphosulfate-Forming) (rxn03983_c), EC 1.8.4.9
   AMP + H+ + Sulfite + Oxidized glutathione => 2 GSH + APS  (cytosol)

5. Amp,Sulfite:Acceptor Oxidoreductase (Adenosine-5'-Phosphosulfate-Forming) (rxn11934_c), EC 1.8.99.2
   APS + FADH2 => FAD + AMP + H+ + Sulfite  (cytosol)
   Genes: amt:Amet_3494

6. dimethyl sulfide:menaquinone oxidoreductase (rxn16343_c), EC 1.8.5.3
   Methyl sulfide + H2O + mql7 <=> DMSO + Menaquinol  (cytosol)
   Genes: loki:Lokiarch_16140

7. 3'-Phospho-5'-Adenylyl Sulfate 3'-Phosphohydrolase (rxn33222_c), EC 3.1.3.7
   H2O + 3-phosphoadenylylsulfate => Phosphate + APS  (cytosol)
   Genes: cji:CJSA_1591 or bcp:BLBCPU_438

Genes: ppn:Palpr_1617, het:BBW65_02360, pter:C2L65_44215, arh:AHiyo8_35660, loki:Lokiarch_16140, cji:CJSA_1591, bcp:BLBCPU_438, amt:Amet_3494